Pathway: Metabolic pathways - Lactococcus lactis subsp. lactis KF147 (part 5 of 5)
KEGG pathway llk01100
Organism: Lactococcus lactis subsp. lactis KF147 (Prokaryotes > Bacteria > Bacilli > Lactococcus)
Projected from a reference pathway through KEGG orthologs, so not all of it need apply to this organism.

Further reactions:
  3,4-Dihydroxymandelaldehyde <=> 3,4-Dihydroxyphenylethyleneglycol. 3,4-Dihydroxyphenylethyleneglycol + NAD+ <=> 3,4-Dihydroxymandelaldehyde + NADH + H+ (R04880, EC 1.1.1.1). Catalysed by acetaldehyde dehydrogenase / alcohol dehydrogenase: adhE; alcohol dehydrogenase, propanol-preferring: adhA.
  3'-Phosphoadenylyl sulfate <=> Adenylyl sulfate. 3'-Phosphoadenylyl sulfate + H2O <=> Adenylyl sulfate + Orthophosphate (R00508, EC 3.1.3.7). Catalysed by bifunctional oligoribonuclease and PAP phosphatase NrnA: yheB (LLKF_0755).
  D-Galactose <=> D-Tagatose (R13545, EC 5.3.1.4). Catalysed by L-arabinose isomerase: araA.
  UDP-L-arabinose <=> UDP-L-arabinofuranose (R09009, EC 5.4.99.9). Catalysed by UDP-galactopyranose mutase: glf.
  Lactose <=> alpha-D-Glucose + D-Galactose. Lactose + H2O <=> alpha-D-Glucose + D-Galactose (R01678, EC 3.2.1.23). Catalysed by beta-galactosidase: lacZ (LLKF_2164).
  Raffinose <=> Sucrose. Raffinose + H2O <=> D-Galactose + Sucrose (R01103, EC 3.2.1.22). Catalysed by alpha-galactosidase: aga (LLKF_2267).
  Raffinose <=> Melibiose. Raffinose + H2O <=> Melibiose + D-Fructose (R02410, EC 3.2.1.26). Catalysed by beta-fructofuranosidase: scrB.
  Melibiose <=> D-Glucose. Melibiose + H2O <=> D-Galactose + D-Glucose (R01101, EC 3.2.1.22). Catalysed by alpha-galactosidase: aga.
  Stachyose <=> D-Gal alpha 1->6D-Gal alpha 1->6D-Glucose. Stachyose + H2O <=> D-Gal alpha 1->6D-Gal alpha 1->6D-Glucose + D-Fructose (R03635, EC 3.2.1.26). Catalysed by beta-fructofuranosidase: scrB.
  D-Gal alpha 1->6D-Gal alpha 1->6D-Glucose <=> D-Galactose. D-Gal alpha 1->6D-Gal alpha 1->6D-Glucose + H2O <=> D-Galactose + Melibiose (R05549, EC 3.2.1.22). Catalysed by alpha-galactosidase: aga.
  Raffinose <=> Stachyose. Stachyose + H2O <=> Raffinose + D-Galactose (R03634, EC 3.2.1.22). Catalysed by alpha-galactosidase: aga.
  sn-Glycerol 3-phosphate <=> Glycerone phosphate. sn-Glycerol 3-phosphate + NAD+ <=> Glycerone phosphate + NADH + H+ (R00842, EC 1.1.1.94). Catalysed by glycerol-3-phosphate dehydrogenase (NAD(P)+): gpsA (LLKF_1429).
  sn-Glycerol 3-phosphate <=> Glycerone phosphate. sn-Glycerol 3-phosphate + NADP+ <=> Glycerone phosphate + NADPH + H+ (R00844, EC 1.1.1.94). Catalysed by glycerol-3-phosphate dehydrogenase (NAD(P)+): gpsA.
  sn-Glycerol 3-phosphate <=> Glycerone phosphate. sn-Glycerol 3-phosphate + Oxygen <=> Glycerone phosphate + Hydrogen peroxide (R00846, EC 1.1.3.21). Catalysed by alpha-glycerophosphate oxidase: glpD (LLKF_1310).
  sn-Glycerol 3-phosphate <=> Glycerol. ATP + Glycerol <=> ADP + sn-Glycerol 3-phosphate (R00847, EC 2.7.1.30). Catalysed by glycerol kinase: glpK (LLKF_1311).
  sn-Glycerol 3-phosphate <=> 1-Acyl-sn-glycerol 3-phosphate. Acyl phosphate + sn-Glycerol 3-phosphate <=> 1-Acyl-sn-glycerol 3-phosphate + Orthophosphate (R12241, EC 2.3.1.275). Catalysed by acyl phosphate:glycerol-3-phosphate acyltransferase: ykaC (LLKF_1007).
  1,2-Diacyl-sn-glycerol <=> Phosphatidate. ATP + 1,2-Diacyl-sn-glycerol <=> ADP + Phosphatidate (R02240, EC 2.7.1.107). Catalysed by diacylglycerol kinase (ATP): yecE (LLKF_0472).
  Diglucosyldiacylglycerol <=> Glycerophosphoglycoglycerolipid. Phosphatidylglycerol + Diglucosyldiacylglycerol <=> 1,2-Diacyl-sn-glycerol + Glycerophosphoglycoglycerolipid (R05081, EC 2.7.8.20). Catalysed by lipoteichoic acid synthase: yibC (LLKF_0824).
  1,2-Diacyl-sn-glycerol <=> 1,2-Diacyl-3-alpha-D-glucosyl-sn-glycerol. UDP-glucose + 1,2-Diacyl-sn-glycerol <=> UDP + 1,2-Diacyl-3-alpha-D-glucosyl-sn-glycerol (R10850, EC 2.4.1.337). Catalysed by 1,2-diacylglycerol 3-alpha-glucosyltransferase: ywaG (LLKF_2386).
  1,2-Diacyl-3-alpha-D-glucosyl-sn-glycerol <=> alpha-Kojibiosyldiacylglycerol. UDP-glucose + 1,2-Diacyl-3-alpha-D-glucosyl-sn-glycerol <=> UDP + alpha-Kojibiosyldiacylglycerol (R05164, EC 2.4.1.208). Catalysed by 1,2-diacylglycerol-3-alpha-glucose alpha-1,2-glucosyltransferase: ywaF (LLKF_2385).
  alpha-Kojibiosyldiacylglycerol <=> Glycerophosphoglycoglycerolipid. Phosphatidylglycerol + alpha-Kojibiosyldiacylglycerol <=> 1,2-Diacyl-sn-glycerol + Glycerophosphoglycoglycerolipid (R10849, EC 2.7.8.20). Catalysed by lipoteichoic acid synthase: yibC.
  N-Acetyl-D-glucosamine 6-phosphate <=> D-Glucosamine 6-phosphate. N-Acetyl-D-glucosamine 6-phosphate + H2O <=> D-Glucosamine 6-phosphate + Acetate (R02059, EC 3.5.1.25). Catalysed by N-acetylglucosamine-6-phosphate deacetylase: nagA (LLKF_1426).
  N-Acetyl-D-glucosamine 6-phosphate <=> N-Acetyl-D-mannosamine 6-phosphate (R02087, EC 5.1.3.9). Catalysed by N-acylglucosamine-6-phosphate 2-epimerase: nanE (LLKF_1201).
  N-Acetyl-D-glucosamine 6-phosphate <=> N-Acetylmuramic acid 6-phosphate. (R)-Lactate + N-Acetyl-D-glucosamine 6-phosphate <=> N-Acetylmuramic acid 6-phosphate + H2O (R08555, EC 4.2.1.126). Catalysed by N-acetylmuramic acid 6-phosphate etherase: murQ (LLKF_1156).
  Lactosylceramide <=> Globotriaosylceramide. H2O + Globotriaosylceramide <=> D-Galactose + Lactosylceramide (R05961, EC 3.2.1.22). Catalysed by alpha-galactosidase: aga.
  Globotriaosylceramide <=> Globoside. H2O + Globoside <=> N-Acetyl-D-galactosamine + Globotriaosylceramide (R05963, EC 3.2.1.52). Catalysed by hexosaminidase: lnbA.
  GM3 <=> GM2. GM2 + H2O <=> GM3 + N-Acetyl-D-galactosamine (R06004, EC 3.2.1.52). Catalysed by hexosaminidase: lnbA.
  CDP-diacylglycerol <=> Phosphatidylglycerophosphate. CDP-diacylglycerol + sn-Glycerol 3-phosphate <=> CMP + Phosphatidylglycerophosphate (R01801, EC 2.7.8.5). Catalysed by CDP-diacylglycerol---glycerol-3-phosphate 3-phosphatidyltransferase: psgA (LLKF_2154).
  Phosphatidylglycerophosphate <=> Phosphatidylglycerol. Phosphatidylglycerophosphate + H2O <=> Phosphatidylglycerol + Orthophosphate (R02029, EC 3.1.3.27). Catalysed by phosphatidylglycerophosphatase: yxaC (LLKF_2490).
  Cardiolipin <=> Phosphatidylglycerol. 2 Phosphatidylglycerol <=> Cardiolipin + Glycerol (R07390, EC 2.7.8.-). Catalysed by cardiolipin synthase A/B: clsA (LLKF_0989), clsB (LLKF_1199).
  D-Glucose 6-phosphate <=> D-Glucose. ATP + D-Glucose <=> ADP + D-Glucose 6-phosphate (R00299, EC 2.7.1.2). Catalysed by glucokinase: glk.
  D-Glucose 6-phosphate <=> D-Fructose 6-phosphate (R00771, EC 5.3.1.9). Catalysed by glucose-6-phosphate isomerase: pgi.
  Lactosylceramide <=> Glucosylceramide. Lactosylceramide + H2O <=> Glucosylceramide + D-Galactose (R03355, EC 3.2.1.23). Catalysed by beta-galactosidase: lacZ.
  Lactosylceramide sulfate <=> Gangliotriaosylceramide-II3 sulfate. Gangliotriaosylceramide-II3 sulfate + H2O <=> Lactosylceramide sulfate + N-Acetyl-D-galactosamine (R12963, EC 3.2.1.52). Catalysed by hexosaminidase: lnbA.
  Cys-Gly <=> Glycine + L-Cysteine. Cys-Gly + H2O <=> L-Cysteine + Glycine (R00899, EC 3.4.11.2). Catalysed by aminopeptidase N: pepN (LLKF_0354).
  R-S-Cysteinylglycine <=> S-Substituted L-cysteine. R-S-Cysteinylglycine + H2O <=> S-Substituted L-cysteine + Glycine (R04951, EC 3.4.11.2). Catalysed by aminopeptidase N: pepN.
  Glutathione disulfide <=> Glutathione. 2 Glutathione + NADP+ <=> Glutathione disulfide + NADPH + H+ (R00115, EC 1.8.1.7). Catalysed by glutathione reductase (NADPH): gshR (LLKF_0859).
  Glutathione disulfide <=> Glutathione. Hydrogen peroxide + 2 Glutathione <=> Glutathione disulfide + 2 H2O (R00274, EC 1.11.1.9). Catalysed by glutathione peroxidase: gpo (LLKF_1453).
  4-Hydroxy-2-oxoglutarate <=> Glyoxylate. 4-Hydroxy-2-oxoglutarate <=> Pyruvate + Glyoxylate (R00470, EC 4.1.3.42). Catalysed by 2-dehydro-3-deoxyphosphogluconate aldolase / (4S)-4-hydroxy-2-oxoglutarate aldolase: kdgA.
  L-Asparagine <=> L-Aspartate. L-Asparagine + H2O <=> L-Aspartate + Ammonia (R00485, EC 3.5.1.1). Catalysed by L-asparaginase: ansB (LLKF_0756).
  L-Asparagine <=> L-Aspartate. ATP + L-Aspartate + L-Glutamine + H2O <=> AMP + Diphosphate + L-Asparagine + L-Glutamate (R00578, EC 6.3.5.4). Catalysed by asparagine synthase (glutamine-hydrolysing): asnB (LLKF_0407), asnH (LLKF_2495).
  ITP <=> IMP. ITP + H2O <=> IMP + Diphosphate (R00720, EC 3.6.1.66). Catalysed by XTP/dITP diphosphohydrolase: ynbD.
  Ethanol <=> Acetaldehyde. Ethanol + NAD+ <=> Acetaldehyde + NADH + H+ (R00754, EC 1.1.1.1). Catalysed by acetaldehyde dehydrogenase / alcohol dehydrogenase: adhE; alcohol dehydrogenase, propanol-preferring: adhA.
  D-Ribose <=> D-Ribose 5-phosphate. ATP + D-Ribose <=> ADP + D-Ribose 5-phosphate (R01051, EC 2.7.1.15). Catalysed by ribokinase: rbsK (LLKF_1796).
  ADP-ribose <=> D-Ribose 5-phosphate. ADP-ribose + H2O <=> AMP + D-Ribose 5-phosphate (R01054, EC 3.6.1.13, 3.6.1.-). Catalysed by ADP-ribose diphosphatase: ytfB (LLKF_2075).
  Butanal <=> Butanoyl-CoA. Butanal + CoA + NAD+ <=> Butanoyl-CoA + NADH + H+ (R01172, EC 1.2.1.10). Catalysed by acetaldehyde dehydrogenase / alcohol dehydrogenase: adhE.
  O-Acetyl-L-homoserine <=> L-Homocysteine. O-Acetyl-L-homoserine + Hydrogen sulfide <=> L-Homocysteine + Acetate (R01287, EC 2.5.1.49). Catalysed by O-acetylhomoserine (thiol)-lyase: cysD.
  L-Asparagine <=> 2-Oxosuccinamate. L-Asparagine + 2-Oxo acid <=> 2-Oxosuccinamate + L-Amino acid (R01346, EC 2.6.1.14). Catalysed by asparagine---oxo-acid transaminase: aspB (LLKF_2022).
  Acyl-[acyl-carrier protein] <=> trans-2,3-Dehydroacyl-[acyl-carrier protein]. Acyl-[acyl-carrier protein] + NADP+ <=> trans-2,3-Dehydroacyl-[acyl-carrier protein] + NADPH + H+ (R01404, EC 1.3.1.10). Catalysed by enoyl-[acyl-carrier protein] reductase I: fabI.
  1,4-beta-D-Xylan <=> D-Xylose. D-Xylose + 1,4-beta-D-Xylan <=> 1,4-beta-D-Xylan + H2O (R01433, EC 3.2.1.37). Catalysed by xylan 1,4-beta-xylosidase: xynB (LLKF_1625).
  D-Xylose <=> D-Xylulose (R01432, EC 5.3.1.5). Catalysed by xylose isomerase: xylA.
  Deoxycytidine <=> dCMP. dCMP + H2O <=> Deoxycytidine + Orthophosphate (R01664, EC 3.1.3.5). Catalysed by 5'-nucleotidase: nucA.
  (R)-S-Lactoylglutathione <=> (R)-Lactate. (R)-S-Lactoylglutathione + H2O <=> Glutathione + (R)-Lactate (R01736, EC 3.1.2.6). Catalysed by hydroxyacylglutathione hydrolase: yfcI (LLKF_0520).
  O-Acetyl-L-homoserine <=> L-Homoserine. Acetyl-CoA + L-Homoserine <=> CoA + O-Acetyl-L-homoserine (R01776, EC 2.3.1.31). Catalysed by homoserine O-succinyltransferase/O-acetyltransferase: metA.
  O-Acetyl-L-homoserine <=> L-Homocysteine. O-Acetyl-L-homoserine + Thiosulfate + Thioredoxin + H+ <=> L-Homocysteine + Sulfite + Thioredoxin disulfide + Acetate (R02026). Catalysed by cystathionine gamma-synthase: cgs; O-acetylhomoserine (thiol)-lyase: cysD.
  D-Mannitol 1-phosphate <=> D-Fructose 6-phosphate. D-Mannitol 1-phosphate + NAD+ <=> D-Fructose 6-phosphate + NADH + H+ (R00758, EC 1.1.1.17). Catalysed by mannitol-1-phosphate 5-dehydrogenase: mtlD (LLKF_0026).
  (S)-Lactaldehyde <=> Methylglyoxal. (S)-Lactaldehyde + NADP+ <=> Methylglyoxal + NADPH + H+ (R02260, EC 1.1.1.283). Catalysed by methylglyoxal/glyoxal reductase: yddB (LLKF_0388).
  Nicotinamide-beta-riboside <=> Nicotinamide. Nicotinamide-beta-riboside + Orthophosphate <=> Nicotinamide + alpha-D-Ribose 1-phosphate (R02294, EC 2.4.2.1). Catalysed by purine-nucleoside phosphorylase: deoD.
  Nicotinamide-beta-riboside <=> Nicotinamide D-ribonucleotide. Nicotinamide D-ribonucleotide + H2O <=> Nicotinamide-beta-riboside + Orthophosphate (R02323, EC 3.1.3.5). Catalysed by 5'-nucleotidase: nucA.
  Nicotinamide D-ribonucleotide <=> NAD+. ATP + Nicotinamide D-ribonucleotide <=> Diphosphate + NAD+ (R00137, EC 2.7.7.1, 2.7.7.18). Catalysed by nicotinate-nucleotide adenylyltransferase: nadD; HTH-type transcriptional regulator, transcriptional repressor of NAD biosynthesis genes: nadR.
  Nicotinamide-beta-riboside <=> Nicotinamide D-ribonucleotide. ATP + Nicotinamide-beta-riboside <=> ADP + Nicotinamide D-ribonucleotide (R02324, EC 2.7.1.22). Catalysed by HTH-type transcriptional regulator, transcriptional repressor of NAD biosynthesis genes: nadR.
  Deoxycytidine <=> Deoxyuridine. Deoxycytidine + H2O <=> Deoxyuridine + Ammonia (R02485, EC 3.5.4.5). Catalysed by cytidine deaminase: cdd.
  Deoxyuridine <=> dUMP. ATP + Deoxyuridine <=> ADP + dUMP (R02099, EC 2.7.1.21). Catalysed by thymidine kinase: yfiG.
  Deoxyuridine <=> dUMP. dUMP + H2O <=> Deoxyuridine + Orthophosphate (R02102, EC 3.1.3.5). Catalysed by 5'-nucleotidase: nucA.
  Deoxyuridine <=> Uracil. Deoxyuridine + Orthophosphate <=> Uracil + 2-Deoxy-D-ribose 1-phosphate (R02484, EC 2.4.2.2, 2.4.2.3, 2.4.2.1). Catalysed by pyrimidine-nucleoside phosphorylase: pdp; uridine phosphorylase: udp; purine-nucleoside phosphorylase: deoD.
  (R)-S-Lactoylglutathione <=> Methylglyoxal. (R)-S-Lactoylglutathione <=> Glutathione + Methylglyoxal (R02530, EC 4.4.1.5). Catalysed by lactoylglutathione lyase: yfhJ (LLKF_0563), LLKF_1384.
  Mannitol <=> D-Mannitol 1-phosphate. Protein N(pi)-phospho-L-histidine + Mannitol <=> Protein histidine + D-Mannitol 1-phosphate (R02704, EC 2.7.1.197). Catalysed by mannitol PTS system EIIA component: mtlF (LLKF_0025); mannitol PTS system EIICBA or EIICB component: mtlA (LLKF_0023).
  beta-D-Fructose 6-phosphate <=> alpha-D-Glucose 6-phosphate. alpha-D-Glucose 6-phosphate <=> beta-D-Fructose 6-phosphate (R02740, EC 5.3.1.9). Catalysed by glucose-6-phosphate isomerase: pgi.
  2-Deoxy-D-ribose 1-phosphate <=> 2-Deoxy-D-ribose 5-phosphate (R02749, EC 5.4.2.7). Catalysed by phosphopentomutase: deoB.
  2-Deoxy-D-ribose 5-phosphate <=> D-Glyceraldehyde 3-phosphate. 2-Deoxy-D-ribose 5-phosphate <=> D-Glyceraldehyde 3-phosphate + Acetaldehyde (R01066, EC 4.1.2.4). Catalysed by deoxyribose-phosphate aldolase: deoC (LLKF_1546).
  2-Deoxy-D-ribose 5-phosphate <=> Deoxyribose. 2-Deoxy-D-ribose 5-phosphate + ADP <=> Deoxyribose + ATP (R02750, EC 2.7.1.15). Catalysed by ribokinase: rbsK.
  3-Oxoacyl-[acyl-carrier protein] <=> (3R)-3-Hydroxyacyl-[acyl-carrier protein]. (3R)-3-Hydroxyacyl-[acyl-carrier protein] + NADP+ <=> 3-Oxoacyl-[acyl-carrier protein] + NADPH + H+ (R02767, EC 1.1.1.100). Catalysed by 3-oxoacyl-[acyl-carrier protein] reductase: LLKF_0100, fabG, yiaB.
  (3R)-3-Hydroxyacyl-[acyl-carrier protein] <=> trans-2,3-Dehydroacyl-[acyl-carrier protein]. (3R)-3-Hydroxyacyl-[acyl-carrier protein] <=> trans-2,3-Dehydroacyl-[acyl-carrier protein] + H2O (R10208, EC 4.2.1.59). Catalysed by 3-hydroxyacyl-[acyl-carrier-protein] dehydratase: fabZ.
  UDP-N-acetylmuramoyl-L-alanine <=> UDP-N-acetylmuramoyl-L-alanyl-D-glutamate. ATP + UDP-N-acetylmuramoyl-L-alanine + D-Glutamate <=> ADP + Orthophosphate + UDP-N-acetylmuramoyl-L-alanyl-D-glutamate (R02783, EC 6.3.2.9). Catalysed by UDP-N-acetylmuramoylalanine--D-glutamate ligase: murD (LLKF_1740).
  UDP-N-acetylmuramoyl-L-alanyl-D-glutamate <=> UDP-N-acetylmuramoyl-L-alanyl-gamma-D-glutamyl-L-lysine. ATP + UDP-N-acetylmuramoyl-L-alanyl-D-glutamate + L-Lysine <=> ADP + Orthophosphate + UDP-N-acetylmuramoyl-L-alanyl-gamma-D-glutamyl-L-lysine (R02786, EC 6.3.2.7). Catalysed by UDP-N-acetylmuramoyl-L-alanyl-D-glutamate-L-lysine ligase: murE (LLKF_1979).
  UDP-N-acetylmuramoyl-L-alanyl-gamma-D-glutamyl-L-lysine <=> UDPMurNAc(oyl-L-Ala-D-gamma-Glu-L-Lys-D-Ala-D-Ala). ATP + UDP-N-acetylmuramoyl-L-alanyl-gamma-D-glutamyl-L-lysine + D-Alanyl-D-alanine <=> ADP + Orthophosphate + UDPMurNAc(oyl-L-Ala-D-gamma-Glu-L-Lys-D-Ala-D-Ala) (R04573, EC 6.3.2.10). Catalysed by UDP-N-acetylmuramoyl-tripeptide--D-alanyl-D-alanine ligase: murF.
  UDPMurNAc(oyl-L-Ala-D-gamma-Glu-L-Lys-D-Ala-D-Ala) <=> MurAc(oyl-L-Ala-D-gamma-Glu-L-Lys-D-Ala-D-Ala)-diphospho-undecaprenol. UDPMurNAc(oyl-L-Ala-D-gamma-Glu-L-Lys-D-Ala-D-Ala) + di-trans,poly-cis-Undecaprenyl phosphate <=> UMP + MurAc(oyl-L-Ala-D-gamma-Glu-L-Lys-D-Ala-D-Ala)-diphospho-undecaprenol (R05629, EC 2.7.8.13). Catalysed by phospho-N-acetylmuramoyl-pentapeptide-transferase: mraY.
  MurAc(oyl-L-Ala-D-gamma-Glu-L-Lys-D-Ala-D-Ala)-diphospho-undecaprenol <=> Undecaprenyl-diphospho-N-acetylmuramoyl-(N-acetylglucosamine)-L-alanyl-gamma-D-glutamyl-L-lysyl-D-alanyl-D-alanine. MurAc(oyl-L-Ala-D-gamma-Glu-L-Lys-D-Ala-D-Ala)-diphospho-undecaprenol + UDP-N-acetyl-alpha-D-glucosamine <=> Undecaprenyl-diphospho-N-acetylmuramoyl-(N-acetylglucosamine)-L-alanyl-gamma-D-glutamyl-L-lysyl-D-alanyl-D-alanine + UDP (R05662, EC 2.4.1.227). Catalysed by UDP-N-acetylglucosamine--N-acetylmuramyl-(pentapeptide) pyrophosphoryl-undecaprenol N-acetylglucosamine transferase: murG.
  Undecaprenyl-diphospho-N-acetylmuramoyl-(N-acetylglucosamine)-L-alanyl-gamma-D-glutamyl-L-lysyl-D-alanyl-D-alanine <=> Undecaprenyl-diphospho-N-acetylmuramoyl-(N-acetylglucosamine)-L-alanyl-D-isoglutaminyl-L-lysyl-D-alanyl-D-alanine. ATP + Undecaprenyl-diphospho-N-acetylmuramoyl-(N-acetylglucosamine)-L-alanyl-gamma-D-glutamyl-L-lysyl-D-alanyl-D-alanine + Ammonia <=> ADP + Orthophosphate + Undecaprenyl-diphospho-N-acetylmuramoyl-(N-acetylglucosamine)-L-alanyl-D-isoglutaminyl-L-lysyl-D-alanyl-D-alanine (R05030, EC 6.3.5.13). Catalysed by lipid II isoglutaminyl synthase (glutamine-hydrolysing): cobQ (LLKF_1132); lipid II isoglutaminyl synthase (glutamine-hydrolysing): ylbD (LLKF_1133).
  Undecaprenyl-diphospho-N-acetylmuramoyl-(N-acetylglucosamine)-L-alanyl-gamma-D-glutamyl-L-lysyl-D-alanyl-D-alanine <=> Undecaprenyl-diphospho-N-acetylmuramoyl-(N-acetylglucosamine)-L-alanyl-gamma-D-glutamyl-L-lysyl-(L-alanyl)-D-alanyl-D-alanine. L-Alanyl-tRNA + Undecaprenyl-diphospho-N-acetylmuramoyl-(N-acetylglucosamine)-L-alanyl-gamma-D-glutamyl-L-lysyl-D-alanyl-D-alanine <=> tRNA(Ala) + Undecaprenyl-diphospho-N-acetylmuramoyl-(N-acetylglucosamine)-L-alanyl-gamma-D-glutamyl-L-lysyl-(L-alanyl)-D-alanyl-D-alanine (R08779, EC 2.3.2.10). Catalysed by serine/alanine adding enzyme: murM (LLKF_2319).
  XTP <=> Xanthosine 5'-phosphate. XTP + H2O <=> Xanthosine 5'-phosphate + Diphosphate (R02720, EC 3.6.1.66). Catalysed by XTP/dITP diphosphohydrolase: ynbD.
  Pantetheine <=> Pantetheine 4'-phosphate. ATP + Pantetheine <=> ADP + Pantetheine 4'-phosphate (R02971, EC 2.7.1.33). Catalysed by type I pantothenate kinase: coaA.
  3-Mercaptolactate <=> Mercaptopyruvate. 3-Mercaptolactate + NAD+ <=> Mercaptopyruvate + NADH + H+ (R03104, EC 1.1.1.27). Catalysed by L-lactate dehydrogenase: ldhB, LLKF_0494, ldhX, ldhL.
  UDP-N-acetylmuramoyl-L-alanine <=> UDP-N-acetylmuramate. ATP + UDP-N-acetylmuramate + L-Alanine <=> ADP + Orthophosphate + UDP-N-acetylmuramoyl-L-alanine (R03193, EC 6.3.2.8). Catalysed by UDP-N-acetylmuramate--alanine ligase: murC (LLKF_2226).
  O-Acetyl-L-homoserine <=> L-Cystathionine. O-Acetyl-L-homoserine + L-Cysteine <=> L-Cystathionine + Acetate (R03217, EC 2.5.1.48). Catalysed by cystathionine gamma-synthase: cgs.
  2-Carboxy-2,5-dihydro-5-oxofuran-2-acetate <=> 2-Oxo-2,3-dihydrofuran-5-acetate. 2-Carboxy-2,5-dihydro-5-oxofuran-2-acetate <=> 2-Oxo-2,3-dihydrofuran-5-acetate + CO2 (R03470, EC 4.1.1.44). Catalysed by 4-carboxymuconolactone decarboxylase: yphJ (LLKF_1657), pcaC (LLKF_2160).
  2',3'-Cyclic AMP <=> 3'-AMP. 2',3'-Cyclic AMP + H2O <=> 3'-AMP (R03537, EC 3.1.4.16). Catalysed by 2',3'-cyclic-nucleotide 2'-phosphodiesterase / 3'-nucleotidase: ycjM (LLKF_0352).
  3'-AMP <=> Adenosine. 3'-AMP + H2O <=> Adenosine + Orthophosphate (R01562, EC 3.1.3.6). Catalysed by 2',3'-cyclic-nucleotide 2'-phosphodiesterase / 3'-nucleotidase: ycjM.
  2',3'-Cyclic UMP <=> 3'-UMP. 2',3'-Cyclic UMP + H2O <=> 3'-UMP (R03538, EC 3.1.4.16). Catalysed by 2',3'-cyclic-nucleotide 2'-phosphodiesterase / 3'-nucleotidase: ycjM.
  3'-UMP <=> Uridine. 3'-UMP + H2O <=> Uridine + Orthophosphate (R01877, EC 3.1.3.6). Catalysed by 2',3'-cyclic-nucleotide 2'-phosphodiesterase / 3'-nucleotidase: ycjM.
  Carbamate <=> Carbamoyl phosphate. ATP + Carbamate <=> ADP + Carbamoyl phosphate (R01395, EC 2.7.2.2, 6.3.5.5). Catalysed by carbamate kinase: arcC; carbamoyl-phosphate synthase large subunit: carB; carbamoyl-phosphate synthase small subunit: carA.
  L-Selenocysteine <=> L-Alanine + Hydrogen selenide. L-Selenocysteine + Reduced acceptor <=> Hydrogen selenide + L-Alanine + Acceptor (R03599, EC 4.4.1.16). Catalysed by cysteine desulfurase / selenocysteine lyase: sufS (LLKF_1964).
  Phylloquinone <=> Phylloquinol. Phylloquinone + NADH + H+ <=> Phylloquinol + NAD+ (R03816, EC 1.6.5.2). Catalysed by NAD(P)H dehydrogenase (quinone): yweD.
  Glutaminyl-tRNA <=> L-Glutamyl-tRNA(Gln). Glutaminyl-tRNA + L-Glutamate + Orthophosphate + ADP <=> L-Glutamyl-tRNA(Gln) + L-Glutamine + ATP + H2O (R03905, EC 6.3.5.7). Catalysed by aspartyl-tRNA(Asn)/glutamyl-tRNA(Gln) amidotransferase subunit A: gatA (LLKF_0156); aspartyl-tRNA(Asn)/glutamyl-tRNA(Gln) amidotransferase subunit B: gatB (LLKF_0158); aspartyl-tRNA(Asn)/glutamyl-tRNA(Gln) amidotransferase subunit C: gatC (LLKF_0155).
  L-Glutamyl-tRNA(Gln) <=> L-Glutamate. ATP + L-Glutamate + tRNA(Gln) <=> AMP + Diphosphate + L-Glutamyl-tRNA(Gln) (R03651, EC 6.1.1.24). Catalysed by nondiscriminating glutamyl-tRNA synthetase: gltX.
  2',3'-Cyclic CMP <=> 3'-CMP. 2',3'-Cyclic CMP + H2O <=> 3'-CMP (R03929, EC 3.1.4.16). Catalysed by 2',3'-cyclic-nucleotide 2'-phosphodiesterase / 3'-nucleotidase: ycjM.
  3'-CMP <=> Cytidine. 3'-CMP + H2O <=> Cytidine + Orthophosphate (R02370, EC 3.1.3.6). Catalysed by 2',3'-cyclic-nucleotide 2'-phosphodiesterase / 3'-nucleotidase: ycjM.
  Globoside <=> alpha-D-Galactosyl-(1->4)-beta-D-galactosyl-(1->4)-beta-D-glucosyl-(1<->1)-ceramide. alpha-D-Galactosyl-(1->4)-beta-D-galactosyl-(1->4)-beta-D-glucosyl-(1<->1)-ceramide + N-Acetyl-D-galactosamine <=> Globoside + H2O (R04184, EC 3.2.1.52). Catalysed by hexosaminidase: lnbA.
  alpha-D-Galactosyl-(1->4)-beta-D-galactosyl-(1->4)-beta-D-glucosyl-(1<->1)-ceramide <=> Lactosylceramide. alpha-D-Galactosyl-(1->4)-beta-D-galactosyl-(1->4)-beta-D-glucosyl-(1<->1)-ceramide + H2O <=> D-Galactose + Lactosylceramide (R03618, EC 3.2.1.22). Catalysed by alpha-galactosidase: aga.
  N-Acetyl-D-galactosaminyl-(N-acetylneuraminyl)-D-galactosyl-D-glucosylceramide <=> GM3. N-Acetyl-D-galactosaminyl-(N-acetylneuraminyl)-D-galactosyl-D-glucosylceramide + H2O <=> GM3 + N-Acetyl-D-galactosamine (R04586, EC 3.2.1.52). Catalysed by hexosaminidase: lnbA.
  L-Selenocysteine <=> L-Selenocystathionine. O-Phosphorylhomoserine + L-Selenocysteine <=> L-Selenocystathionine + Orthophosphate (R04944, EC 2.5.1.48). Catalysed by cystathionine gamma-synthase: cgs.
  L-Selenocystathionine <=> Selenohomocysteine. L-Selenocystathionine + H2O <=> Selenohomocysteine + Ammonia + Pyruvate (R04941, EC 4.4.1.13). Catalysed by cysteine-S-conjugate beta-lyase: cblB; cysteine-S-conjugate beta-lyase: cblA.
  Selenohomocysteine <=> L-Selenomethionine. Selenohomocysteine + 5-Methyltetrahydropteroyltri-L-glutamate <=> L-Selenomethionine + Tetrahydropteroyltri-L-glutamate (R09365, EC 2.1.1.14). Catalysed by 5-methyltetrahydropteroyltriglutamate--homocysteine methyltransferase: metE.
  L-Selenomethionine <=> Selenomethionyl-tRNA(Met). ATP + L-Selenomethionine + tRNA(Met) <=> AMP + Diphosphate + Selenomethionyl-tRNA(Met) (R04773, EC 6.1.1.10). Catalysed by methionyl-tRNA synthetase: metS (LLKF_0812).
  L-Selenocysteine <=> L-Selenocystathionine. O-Succinyl-L-homoserine + L-Selenocysteine <=> L-Selenocystathionine + Succinate (R04946, EC 2.5.1.48). Catalysed by cystathionine gamma-synthase: cgs.
  GA2 <=> Lactosylceramide. GA2 + H2O <=> Lactosylceramide + N-Acetyl-D-galactosamine (R03492, EC 3.2.1.52). Catalysed by hexosaminidase: lnbA.
  2',3'-Cyclic GMP <=> Guanosine 3'-phosphate. 2',3'-Cyclic GMP + H2O <=> Guanosine 3'-phosphate (R05135, EC 3.1.4.16). Catalysed by 2',3'-cyclic-nucleotide 2'-phosphodiesterase / 3'-nucleotidase: ycjM.
  Guanosine 3'-phosphate <=> Guanosine. Guanosine 3'-phosphate + H2O <=> Guanosine + Orthophosphate (R02148, EC 3.1.3.6). Catalysed by 2',3'-cyclic-nucleotide 2'-phosphodiesterase / 3'-nucleotidase: ycjM.
  trans-3-Chloroallyl aldehyde <=> trans-3-Chloro-2-propene-1-ol. trans-3-Chloro-2-propene-1-ol + NAD+ <=> trans-3-Chloroallyl aldehyde + NADH + H+ (R05233, EC 1.1.1.1). Catalysed by acetaldehyde dehydrogenase / alcohol dehydrogenase: adhE; alcohol dehydrogenase, propanol-preferring: adhA.
  cis-3-Chloroallyl aldehyde <=> cis-3-Chloro-2-propene-1-ol. cis-3-Chloro-2-propene-1-ol + NAD+ <=> cis-3-Chloroallyl aldehyde + NADH + H+ (R05234, EC 1.1.1.1). Catalysed by acetaldehyde dehydrogenase / alcohol dehydrogenase: adhE; alcohol dehydrogenase, propanol-preferring: adhA.
  4-Chlorocatechol <=> 5-Chloro-2-hydroxymuconic semialdehyde. 4-Chlorocatechol + Oxygen <=> 5-Chloro-2-hydroxymuconic semialdehyde (R05406, EC 1.13.11.2). Catalysed by catechol 2,3-dioxygenase: LLKF_0912.
  (R)-Lipoate <=> Lipoyl-AMP. ATP + (R)-Lipoate <=> Diphosphate + Lipoyl-AMP (R07770, EC 6.3.1.20). Catalysed by lipoate---protein ligase: lplL.
  (S)-2-Aminobutanoate <=> 2-Oxobutanoate. (S)-2-Aminobutanoate + 2-Oxoglutarate <=> 2-Oxobutanoate + L-Glutamate (R10991, EC 2.6.1.42). Catalysed by branched-chain amino acid aminotransferase: bcaT.
  (R)-Lipoate <=> Enzyme N6-(lipoyl)lysine. ATP + (R)-Lipoate + [Lipoyl-carrier protein]-L-lysine <=> Protein N6-(lipoyl)lysine + AMP + Diphosphate (R11143, EC 6.3.1.20). Catalysed by lipoate---protein ligase: lplL.
  Acyl-[acyl-carrier protein] <=> Acyl phosphate. Acyl-[acyl-carrier protein] + Orthophosphate <=> Acyl phosphate + Acyl-carrier protein (R12240, EC 2.3.1.274). Catalysed by phosphate acyltransferase: plsX (LLKF_0046).
  (R)-Lipoate <=> Lipoylprotein. ATP + (R)-Lipoate + Glycine cleavage system H <=> Lipoylprotein + AMP + Diphosphate (R12433, EC 6.3.1.20). Catalysed by lipoate---protein ligase: lplL.
  Dihydrolipoate <=> Dihydrolipoyl-AMP. ATP + Dihydrolipoate <=> Dihydrolipoyl-AMP + Diphosphate (R12434). Catalysed by lipoate---protein ligase: lplL.
  Acyl-[acyl-carrier protein] + Malonyl-[acyl-carrier protein] <=> 3-Oxoacyl-[acyl-carrier protein] + CO2 + Acyl-carrier protein (R02768, EC 2.3.1.179). Catalysed by 3-oxoacyl-[acyl-carrier-protein] synthase II: fabF.

Other genes on the map:
  pbp2B (LLKF_0394): Penicillin-binding protein, transpeptidase [K00687]
  atpB (LLKF_1941): ATP synthase F0, A subunit [K02108]
  atpF (LLKF_1940): ATP synthase F0, B subunit [K02109]
  atpE (LLKF_1942): ATP synthase F0, C subunit [K02110]
  atpA (LLKF_1938): ATP synthase F1, alpha subunit [K02111; EC 7.1.2.2, 7.2.2.1]
  atpD (LLKF_1936): ATP synthase F1, beta subunit [K02112; EC 7.1.2.2, 7.2.2.1]
  atpH (LLKF_1939): ATP synthase F1, delta subunit [K02113]
  atpC (LLKF_1935): ATP synthase F1, epsilon subunit [K02114]
  atpG (LLKF_1937): ATP synthase F1, gamma subunit [K02115]
  nagB (LLKF_1697): Glucosamine-6-phosphate isomerase [K02564; EC 3.5.99.6]
  pbp1B (LLKF_0437): Multimodular transpeptidase-transglycosylase PBP 1B [K03693]
  noxA (LLKF_0840): NADH dehydrogenase [K03885; EC 1.6.5.9]
  noxB (LLKF_0841): NADH dehydrogenase [K03885; EC 1.6.5.9]
  ponA (LLKF_0521): Multimodular transpeptidase-transglycosylase PBP 1A [K05366; EC 2.4.99.28, 3.4.16.4]
  dacA (LLKF_2530): D-alanyl-D-alanine serine-type carboxypeptidase [K07258; EC 3.4.16.4]
  dacB (LLKF_0979): D-alanyl-D-alanine metallocarboxypeptidase [K07260; EC 3.4.17.14]
  pbp2A (LLKF_2357): Multimodular transpeptidase-transglycosylase Pbp2A [K12555; EC 2.4.99.28, 3.4.16.4]
  pbpX (LLKF_0887): Cell division specific D,D-transpeptidase FtsI [K12556]

Modules complete in this genome:
  Valine/isoleucine biosynthesis, pyruvate => valine / 2-oxobutanoate => isoleucine (M00019)
  Serine biosynthesis, glycerate-3P => serine (M00020)
  Cysteine biosynthesis, serine => cysteine (M00021)
  Tryptophan biosynthesis, chorismate => tryptophan (M00023)
  Riboflavin biosynthesis, plants and bacteria, GTP => riboflavin/FMN/FAD (M00125)
  Tetrahydrofolate biosynthesis, GTP => THF (M00126)
  C10-C20 isoprenoid biosynthesis, bacteria (M00364)
  Histidine biosynthesis, PRPP => histidine (M00026)
  Ornithine biosynthesis, glutamate => ornithine (M00028)
  De novo purine biosynthesis, PRPP + glutamine => IMP (M00048)
  beta-Oxidation, acyl-CoA synthesis (M00086)
  Glucuronate degradation, glucuronate => pyruvate + glyceraldehyde-3P (M00061)
  C1-unit interconversion, prokaryotes (M00140)
  Citrate cycle, first carbon oxidation, oxaloacetate => 2-oxoglutarate (M00010)
  Glycolysis, core module involving three-carbon compounds (M00002)
  PRPP biosynthesis, ribose-5P => PRPP (M00005)
  Pentose phosphate pathway, oxidative phase, glucose-6P => ribulose-5P (M00006)
  Glycolysis (Embden-Meyerhof pathway), glucose => pyruvate (M00001)
  Menaquinone biosynthesis, chorismate (+ polyprenyl-PP) => menaquinol (M00116)
  Proline biosynthesis, glutamate => proline (M00015)
  Methionine biosynthesis, aspartate => homoserine => methionine (M00017)
  Threonine biosynthesis, aspartate => homoserine => threonine (M00018)
  Coenzyme A biosynthesis, pantothenate => CoA (M00120)
  Galactose degradation, Leloir pathway, galactose => alpha-D-glucose-1P (M00632)
  UDP-Gal biosynthesis, Gal => UDP-Gal (M00554)
  Isoleucine biosynthesis, threonine => 2-oxobutanoate => isoleucine (M00570)
  Galacturonate degradation, bacteria, galacturonate => pyruvate + glyceraldehyde-3P (M00631)
  F-type ATPase, prokaryotes and chloroplasts (M00157)
  Phosphate acetyltransferase-acetate kinase pathway, acetyl-CoA => acetate (M00579)
  Leucine biosynthesis, 2-oxoisovalerate => 2-oxoisocaproate (M00432)
  Fatty acid biosynthesis, initiation (M00082)
  Fatty acid biosynthesis, elongation (M00083)
  Pyruvate oxidation, pyruvate => acetyl-CoA (M00307)
  Arginine biosynthesis, ornithine => arginine (M00844)
  dTDP-L-Rha biosynthesis, Glc-1P => dTDP-L-Rha (M00793)
  Glycogen biosynthesis, glucose-1P => glycogen/starch (M00854)
  UDP-GlcNAc biosynthesis, prokaryotes, Fru-6P => UDP-GlcNAc (M00909)
  Thiamine salvage pathway, HMP/HET => TMP (M00899)
  UDP-MurNAc biosynthesis, Fru-6P => UDP-MurNAc (M00995)
  UDP-Galf biosynthesis, UDP-Glc => UDP-Galf (M01004)

Related pathways:
  Glycolysis / Gluconeogenesis; Citrate cycle (TCA cycle); Pentose phosphate pathway; Pentose and glucuronate interconversions; Fructose and mannose metabolism; Galactose metabolism; Ascorbate and aldarate metabolism; Fatty acid biosynthesis; Fatty acid degradation; Mycolic acid biosynthesis; Ubiquinone and other terpenoid-quinone biosynthesis; Oxidative phosphorylation; Arginine biosynthesis; Purine metabolism; Pyrimidine metabolism; Alanine, aspartate and glutamate metabolism; Glycine, serine and threonine metabolism; Monobactam biosynthesis; Cysteine and methionine metabolism; Valine, leucine and isoleucine degradation; Valine, leucine and isoleucine biosynthesis; Lysine biosynthesis; Lysine degradation; Penicillin and cephalosporin biosynthesis; Arginine and proline metabolism; Carbapenem biosynthesis; Histidine metabolism; Tyrosine metabolism; Phenylalanine metabolism; Benzoate degradation; Tryptophan metabolism; Phenylalanine, tyrosine and tryptophan biosynthesis; Novobiocin biosynthesis; Taurine and hypotaurine metabolism; Selenocompound metabolism; Cyanoamino acid metabolism; D-Amino acid metabolism; Glutathione metabolism; Starch and sucrose metabolism; Other glycan degradation; Amino sugar and nucleotide sugar metabolism; Streptomycin biosynthesis; Polyketide sugar unit biosynthesis; Acarbose and validamycin biosynthesis; Lipopolysaccharide biosynthesis; O-Antigen nucleotide sugar biosynthesis; O-Antigen repeat unit biosynthesis; Exopolysaccharide biosynthesis; Peptidoglycan biosynthesis; Teichoic acid biosynthesis; Glycerolipid metabolism; Inositol phosphate metabolism; Glycerophospholipid metabolism; Sphingolipid metabolism; Pyruvate metabolism; Xylene degradation; Chloroalkane and chloroalkene degradation; Naphthalene degradation; Aminobenzoate degradation; Glyoxylate and dicarboxylate metabolism; Propanoate metabolism; Styrene degradation; Butanoate metabolism; C5-Branched dibasic acid metabolism; One carbon pool by folate; Methane metabolism; Carbon fixation by Calvin cycle; Other carbon fixation pathways; Thiamine metabolism; Riboflavin metabolism; Vitamin B6 metabolism; Nicotinate and nicotinamide metabolism; Pantothenate and CoA biosynthesis; Biotin metabolism; Lipoic acid metabolism; Folate biosynthesis; Porphyrin metabolism; Terpenoid backbone biosynthesis; Nitrogen metabolism; Sulfur metabolism
